One subsystem of Mus musculus (SchroederLabWSU/ecMMU1868-TPS), a genome-scale metabolic model of Mus musculus: 10 reactions and 8 genes.

1. Acyl-CoA dehydrogenase (butanoyl-CoA), mitochondrial, EC 1.3.3.6, 1.3.8.1, 1.3.8.7, 1.3.99.-, 1.3.99.3
   Butanoyl Coenzyme A [mitochondrion] + FAD [mitochondrion] + 0.12101 prot_A0A140LHL4 [cytoplasm] => Crotonoyl Coenzyme A [mitochondrion] + FADH2 [mitochondrion]
   Genes: Acadsb

2. 3-hydroxybutyryl-CoA dehydratase, mitochondrial, EC 4.2.1.55
   Crotonoyl Coenzyme A [mitochondrion] + H2O [mitochondrion] + 0.435272 prot_Q8R3H3 [cytoplasm] => (R)-3-Hydroxybutanoyl Coenzyme A [mitochondrion]
   Genes: Echdc2

3. 3-hydroxybutyryl-CoA dehydratase, mitochondrial (reversible), EC 4.2.1.55
   (R)-3-Hydroxybutanoyl Coenzyme A [mitochondrion] + 0.435272 prot_Q8R3H3 [cytoplasm] => Crotonoyl Coenzyme A [mitochondrion] + H2O [mitochondrion]
   Genes: Echdc2

4. Acyl-CoA dehydrogenase (butanoyl-CoA), mitochondrial, EC 1.3.3.6, 1.3.8.1, 1.3.8.7, 1.3.99.-, 1.3.99.3
   Butanoyl Coenzyme A [mitochondrion] + FAD [mitochondrion] + 516.832 prot_Q07417 [cytoplasm] => Crotonoyl Coenzyme A [mitochondrion] + FADH2 [mitochondrion]
   Genes: Acads

5. Acyl-CoA dehydrogenase (butanoyl-CoA), mitochondrial, EC 1.3.3.6, 1.3.8.1, 1.3.8.7, 1.3.99.-, 1.3.99.3
   Butanoyl Coenzyme A [mitochondrion] + FAD [mitochondrion] + 64.7096 prot_Q8BJT5 [cytoplasm] => Crotonoyl Coenzyme A [mitochondrion] + FADH2 [mitochondrion]
   Genes: Acadm

6. Acyl-CoA dehydrogenase (butanoyl-CoA), mitochondrial, EC 1.3.3.6, 1.3.8.1, 1.3.8.7, 1.3.99.-, 1.3.99.3
   Butanoyl Coenzyme A [mitochondrion] + FAD [mitochondrion] + 1.19772 prot_A0A0R4J0I6 [cytoplasm] => Crotonoyl Coenzyme A [mitochondrion] + FADH2 [mitochondrion]
   Genes: Acad11

7. Acyl-CoA dehydrogenase (butanoyl-CoA), mitochondrial, EC 1.3.3.6, 1.3.8.1, 1.3.8.7, 1.3.99.-, 1.3.99.3
   Butanoyl Coenzyme A [mitochondrion] + FAD [mitochondrion] + 0.0821296 prot_A0A1L1SUG2 [cytoplasm] => Crotonoyl Coenzyme A [mitochondrion] + FADH2 [mitochondrion]
   Genes: Acad8

8. Acyl-CoA dehydrogenase (butanoyl-CoA), mitochondrial, EC 1.3.3.6, 1.3.8.1, 1.3.8.7, 1.3.99.-, 1.3.99.3
   Butanoyl Coenzyme A [mitochondrion] + FAD [mitochondrion] + 0.193742 prot_Q8BTY0 [cytoplasm] => Crotonoyl Coenzyme A [mitochondrion] + FADH2 [mitochondrion]
   Genes: Acad9

9. 3-Hydroxybutanoate:NAD+ oxidoreductase, mitochondria, EC 1.1.1.30
   (R)-3-Hydroxybutyrate [mitochondrion] + NAD+ [mitochondrion] + 1.66447 prot_A0A338P6R2 [cytoplasm] => Acetoacetate [mitochondrion] + H+ [mitochondrion] + NADH [mitochondrion]
   Genes: Bdh1

10. 3-Hydroxybutanoate:NAD+ oxidoreductase, mitochondria (reversible), EC 1.1.1.30
   Acetoacetate [mitochondrion] + H+ [mitochondrion] + NADH [mitochondrion] + 0.429885 prot_A0A338P6R2 [cytoplasm] => (R)-3-Hydroxybutyrate [mitochondrion] + NAD+ [mitochondrion]
   Genes: Bdh1

Subsystem: Butanoate metabolism